Cardiolipin Biosynthesis CL(a-13:0/i-19:0/i-22:0/i-22:0) (SMP0047816, PW048722)

Organism: Homo sapiens
Category: Disease

Summary:
Cardiolipin (CL) is an important component of the inner mitochondrial membrane where it constitutes about 20% of the total lipid composition. It is essential for the optimal function of numerous enzymes that are involved in mitochondrial energy metabolism. (Wikipedia) Cardiolipin biosynthesis occurs mainly in the mitochondria, but there also exists an alternative synthesis route for CDP-diacylglycerol that takes place in the endoplasmic reticulum. This second route may supplement this pathway. All membrane-localized enzymes are coloured dark green in the image. First, dihydroxyacetone phosphate (or glycerone phosphate) from glycolysis is used by the cytosolic enzyme glycerol-3-phosphate dehydrogenase [NAD(+)] to synthesize sn-glycerol 3-phosphate. Second, the mitochondrial outer membrane enzyme glycerol-3-phosphate acyltransferase esterifies an acyl-group to the sn-1 position of sn-glycerol 3-phosphate to form 1-acyl-sn-glycerol 3-phosphate (lysophosphatidic acid or LPA). Third, the enzyme 1-acyl-sn-glycerol-3-phosphate acyltransferase converts LPA into phosphatidic acid (PA or 1,2-diacyl-sn-glycerol 3-phosphate) by esterifying an acyl-group to the sn-2 position of the glycerol backbone. PA is then transferred to the inner mitochondrial membrane to continue cardiolipin synthesis. Fourth, magnesium-dependent phosphatidate cytidylyltransferase catalyzes the conversion of PA into CDP-diacylglycerol. Fifth, CDP-diacylglycerol--glycerol-3-phosphate 3-phosphatidyltransferase synthesizes phosphatidylglycerophosphate (PGP). Sixth, phosphatidylglycerophosphatase and protein-tyrosine phosphatase dephosphorylates PGP to form phosphatidylglycerol (PG). Last, cardiolipin synthase catalyzes the synthesis of cardiolipin by transferring a phosphatidyl group from a second CDP-diacylglycerol to PG. It requires a divalent metal cation cofactor. Newly synthesized cardiolipins undergo remodeling, a process carried out by the enzyme tafazzin. A mutated tafazzin gene disrupts this post-synthetic remodeling and causes Barth syndrome (BTHS), an X-linked human disease (PMID: 16973164). BTHS patients seem to lack acyl specificity and consequently, many potential cardiolipin species can exist (PMID: 16226238).

Steps:
1. NADH + Dihydroxyacetone phosphate + Hydrogen Ion => NAD + Glycerol 3-phosphate; catalysed by Glycerol-3-phosphate dehydrogenase [NAD(+)], cytoplasmic (GPD1)
2. Anteisotridecanoyl-CoA + Glycerol 3-phosphate => Coenzyme A + LPA(a-13:0/0:0); catalysed by Glycerol-3-phosphate acyltransferase 1, mitochondrial (GPAM)
3. LPA(a-13:0/0:0) + Isononadecanoyl-CoA => Coenzyme A + PA(a-13:0/i-19:0); catalysed by 1-acyl-sn-glycerol-3-phosphate acyltransferase epsilon (AGPAT5)
4. Cytidine triphosphate + PA(a-13:0/i-19:0) => CDP-DG(a-13:0/i-19:0) + Pyrophosphate; catalysed by Phosphatidate cytidylyltransferase 2 (CDS2); EC 2.7.7.41
5. CDP-DG(a-13:0/i-19:0) + Glycerol 3-phosphate => Cytidine monophosphate + PGP(a-13:0/i-19:0); catalysed by CDP-diacylglycerol--glycerol-3-phosphate 3-phosphatidyltransferase, mitochondrial (PGS1); EC 2.7.8.5
6. Water + PGP(a-13:0/i-19:0) => PG(a-13:0/i-19:0) + Phosphate; catalysed by Phosphatidylglycerophosphatase and protein-tyrosine phosphatase 1 (PTPMT1)
7. PG(a-13:0/i-19:0) + CDP-DG(i-22:0/i-22:0) => Cytidine monophosphate + CL(a-13:0/i-19:0/i-22:0/i-22:0); catalysed by Cardiolipin synthase (CRLS1)

Linked pathways:
Glycolysis via Dihydroxyacetone phosphate

Proteins:
Phosphatidate cytidylyltransferase 2 (CDS2, O95674); Cardiolipin synthase (CRLS1, Q9UJA2); CDP-diacylglycerol--glycerol-3-phosphate 3-phosphatidyltransferase, mitochondrial (PGS1, Q32NB8); Glycerol-3-phosphate acyltransferase 1, mitochondrial (GPAM, Q9HCL2); Glycerol-3-phosphate dehydrogenase [NAD(+)], cytoplasmic (GPD1, P21695); Phosphatidylglycerophosphatase and protein-tyrosine phosphatase 1 (PTPMT1, Q8WUK0); 1-acyl-sn-glycerol-3-phosphate acyltransferase epsilon (AGPAT5, Q9NUQ2)

Metabolites:
Anteisotridecanoyl-CoA; CDP-DG(a-13:0/i-19:0); CDP-DG(i-22:0/i-22:0); CL(a-13:0/i-19:0/i-22:0/i-22:0); Coenzyme A; Cytidine monophosphate; Cytidine triphosphate; Dihydroxyacetone phosphate; Glycerol 3-phosphate; Hydrogen Ion; Isononadecanoyl-CoA; LPA(a-13:0/0:0); NAD; NADH; PA(a-13:0/i-19:0); PG(a-13:0/i-19:0); PGP(a-13:0/i-19:0); Phosphate; Pyrophosphate; Water

References:
PMID 16678169, PMID 21173190, PMID 22409430, PMID 18238778, PMID 16460752, PMID 24549054, PMID 7772607, PMID 14702039, PMID 17974005